Glyoxylate and dicarboxylate metabolism in Staphylococcus haemolyticus JCSC1435
Subsystem of AGORA2 Staphylococcus haemolyticus JCSC1435, a genome-scale metabolic model of Staphylococcus haemolyticus JCSC1435, version 2.01. It holds 5 reactions and 7 genes.

1. Formate Dehydrogenase, EC 1.2.1.2
   Formate + NAD+ → CO2 + NADH  (cytosol)
   Genes: g.652.peg.2107 or g.652.peg.2531
   Rhea 15988; KEGG R00519; MetaNetX MNXR99475

2. Glyoxylate Oxidase
   glyoxylate + H2O + NAD+ → 2 H+ + NADH + oxalate(2-)  (cytosol)
   Genes: g.652.peg.2128 or g.652.peg.271
   MetaNetX MNXR100304

3. Glycolate dehydrogenase (NAD), EC 1.1.1.26
   glyoxylate + H+ + NADH → glycolate + NAD+  (cytosol)
   Genes: ((g.652.peg.2410 or g.652.peg.1495) and (g.652.peg.2410 or g.652.peg.1495)) or (g.652.peg.1495 or g.652.peg.2410)
   MetaNetX MNXR2759

4. Glycolate Dehydrogenase (NADP), EC 1.1.1.79
   glyoxylate + H+ + NADPH → glycolate + NADP+  (cytosol)
   Genes: (g.652.peg.2410 or g.652.peg.1495) and (g.652.peg.1495 or g.652.peg.2410)
   Rhea 10995; KEGG R00465; MetaNetX MNXR100332

5. Phosphoglycolate Phosphatase, EC 3.1.3.18
   2-phosphonatoglycolate(3-) + H2O → glycolate + phosphate  (cytosol)
   Genes: g.652.peg.2268
   MetaNetX MNXR4193

Genes: g.652.peg.2107, g.652.peg.2531, g.652.peg.2128, g.652.peg.271, g.652.peg.2410, g.652.peg.1495, g.652.peg.2268